A KEGG organism pathway
Organism: Streptococcus intermedius B196 (Prokaryotes > Bacteria > Bacilli > Streptococcus)
Projected from a reference pathway through KEGG orthologs, so not all of it need apply to this organism.

Reactions
D-Glucose 1-phosphate => dTDP-glucose. dTTP + D-Glucose 1-phosphate <=> Diphosphate + dTDP-glucose (R02328, EC 2.7.7.24). Catalysed by glucose-1-phosphate thymidylyltransferase: rmlA (SIR_0940).
dTDP-glucose => dTDP-4-oxo-6-deoxy-D-glucose. dTDP-glucose <=> dTDP-4-oxo-6-deoxy-D-glucose + H2O (R06513, EC 4.2.1.46). Catalysed by dTDP-glucose 4,6-dehydratase: cpsN (SIR_0938).

Compounds on the reference map, across all species
D-Glucose 1-phosphate; dTDP-glucose; dTDP-4-amino-4,6-dideoxy-D-glucose; Acarbose; dTDP-4-oxo-6-deoxy-D-glucose; Validamycin A; 2-epi-5-epi-Valiolone; 2-epi-5-epi-Valiolone 7-phosphate; 5-epi-Valiolone 7-phosphate; 5-epi-Valiolone; 2-Keto-5-epi-valiolone; Valienone; Valienone 7-phosphate; Salbostatin; Cetoniacytone A; Validoxylamine A; alpha-D-Sedoheptulopyranose 7-phosphate; Acarbose 7IV-phosphate; 5-epi-Valiolol 7-phosphate; 1-epi-Valienol 7-phosphate; 1,7-Diphospho-1-epi-valienol; NDP-1-epi-valienol 7-phosphate; dTDP-acarviose-7-phosphate; 1-epi-Valienol 1-phosphate; NDP-1-epi-valienol; Salbostatin 6'-phosphate; Validamine 7-phosphate; Validone 7-phosphate; Validoxylamine A 7'-phosphate; 2-Amino-5-epi-valiolone; 2-Aminovalienone; Cetoniacytone B; Validamycin B; Valienol 1-phosphate; GDP-valienol; Valienol 7-phosphate

The pathway described above: Acarbose and validamycin biosynthesis - Streptococcus intermedius B196
KEGG pathway sib00525
Class: Metabolism > Biosynthesis of other secondary metabolites

Related pathways
Pentose phosphate pathway; Amino sugar and nucleotide sugar metabolism
